CoA synthesis in Cutibacterium acnes J165
Subsystem of AGORA2 Cutibacterium acnes J165, a genome-scale metabolic model of Cutibacterium acnes J165, version 2.01. It holds 10 reactions and 11 genes.

1. 2 dehydropantoate formaldehyde lyase 3 methyl 2 oxobutanoate forming
   2-Dehydropantoate <=> 3-methyl-2-oxobutanoate + formaldehyde  (cytosol)
   Genes: HMPREF9207_RS06250

2. acyl-carrier protein synthase, EC 2.7.8.7
   apoprotein + CoA => acyl carrier protein + H+ + adenosine 3,5-bismonophosphate(4-)  (cytosol)
   Genes: HMPREF9207_RS06035 or (HMPREF9207_RS04855 or WP_002516208.1)

3. 2-dehydropantoate 2-reductase, EC 1.1.1.169
   2-Dehydropantoate + H+ + NADPH => NADP+ + (R)-Pantoate  (cytosol)
   Genes: 679195.3.641.peg

4. Pantothenate Kinase, EC 2.7.1.33
   ATP + (R)-Pantothenate => D-4-Phosphopantothenate + ADP + H+  (cytosol)
   Genes: 679195.3.1058_7.peg

5. Phosphopantothenate-Cysteine Ligase, EC 6.3.2.-, 6.3.2.5
   D-4-Phosphopantothenate + ATP + L-cysteine => N-((R)-4-Phosphopantothenoyl)-L-cysteine + AMP + H+ + Diphosphate  (cytosol)
   Genes: HMPREF9207_RS02205

6. Phosphopantothenoylcysteine Decarboxylase, EC 4.1.1.36
   N-((R)-4-Phosphopantothenoyl)-L-cysteine + H+ => CO2 + Pantetheine 4-phosphate  (cytosol)
   Genes: 679195.3.1892.peg

7. Phosphopantetheine Adenylyltransferase (Ec 2.7.7.3)
   ATP + H+ + Pantetheine 4-phosphate => Dephospho-CoA + Diphosphate  (cytosol)
   Genes: 679195.3.2015_15.peg or 679195.3.705_16.peg

8. Dephospho Coenzyme A Kinase, EC 2.7.1.24
   ATP + Dephospho-CoA => ADP + CoA + H+  (cytosol)
   Genes: 679195.3.56_12.peg

9. ATP:Pantothenate 4-Phosphotransferase, EC 2.7.1.33
   ATP + pantetheine <=> ADP + H+ + Pantetheine 4-phosphate  (cytosol)
   Genes: 679195.3.1058_7.peg

10. (R)-4-Phosphopantothenate:L-Cysteine Ligase Ec:6.3.2.5
   D-4-Phosphopantothenate + CTP + L-cysteine => N-((R)-4-Phosphopantothenoyl)-L-cysteine + CMP + H+ + Diphosphate  (cytosol)
   Genes: 679195.3.1892.peg

Genes: HMPREF9207_RS06250, HMPREF9207_RS06035, HMPREF9207_RS04855, WP_002516208.1, 679195.3.56_12.peg, 679195.3.641.peg, 679195.3.1058_7.peg, 679195.3.1892.peg, HMPREF9207_RS02205, 679195.3.2015_15.peg, 679195.3.705_16.peg